Cardiolipin Biosynthesis CL(20:3(11Z,14Z,17Z)/22:6(4Z,7Z,10Z,13Z,16Z,19Z)/14:0/22:6(4Z,7Z,10Z,13Z,16Z,19Z)) (SMP0256239)

Organism: Homo sapiens
Category: Metabolite Pathway / Metabolic

Reactions among these elements:
1. Dihydroxyacetone phosphate + NADH => Glycerol 3-phosphate + NAD; catalyst: Glycerol-3-phosphate dehydrogenase [NAD(+)], cytoplasmic (GPD1)

Proteins:
Glycerol-3-phosphate dehydrogenase [NAD(+)], cytoplasmic (GPD1, P21695); 1-Acyl-sn-glycerol-3-phosphate acyltransferase epsilon (AGPAT5, Q9NUQ2); Phosphatidate cytidylyltransferase 2 (CDS2, O95674); CDP-diacylglycerol--glycerol-3-phosphate 3-phosphatidyltransferase, mitochondrial (PGS1, Q32NB8); Phosphatidylglycerophosphatase and protein-tyrosine phosphatase 1 (PTPMT1, Q8WUK0); Cardiolipin synthase (CRLS1, Q9UJA2)

Metabolites:
Cytidine monophosphate; Cytidine triphosphate; Dihydroxyacetone phosphate; Docosahexaenoyl-CoA; Eicosatrienoyl-CoA; Glycerol 3-phosphate; NAD; NADH; PG(16:0/16:0)

Description:
Cardiolipin (CL) is an important component of the inner mitochondrial membrane where it constitutes about 20% of the total lipid composition. It is essential for the optimal function of numerous enzymes that are involved in mitochondrial energy metabolism (Wikipedia). Cardiolipin biosynthesis occurs mainly in the mitochondria, but there also exists an alternative synthesis route for CDP-diacylglycerol that takes place in the endoplasmic reticulum. This second route may supplement this pathway. All membrane-localized enzymes are coloured dark green in the image. First, dihydroxyacetone phosphate (or glycerone phosphate) from glycolysis is used by the cytosolic enzyme glycerol-3-phosphate dehydrogenase [NAD(+)] to synthesize sn-glycerol 3-phosphate. Second, the mitochondrial outer membrane enzyme glycerol-3-phosphate acyltransferase esterifies an acyl-group to the sn-1 position of sn-glycerol 3-phosphate to form 1-acyl-sn-glycerol 3-phosphate (lysophosphatidic acid or LPA). Third, the enzyme 1-acyl-sn-glycerol-3-phosphate acyltransferase converts LPA into phosphatidic acid (PA or 1,2-diacyl-sn-glycerol 3-phosphate) by esterifying an acyl-group to the sn-2 position of the glycerol backbone. PA is then transferred to the inner mitochondrial membrane to continue cardiolipin synthesis. Fourth, magnesium-dependent phosphatidate cytidylyltransferase catalyzes the conversion of PA into CDP-diacylglycerol. Fifth, CDP-diacylglycerol--glycerol-3-phosphate 3-phosphatidyltransferase synthesizes phosphatidylglycerophosphate (PGP). Sixth, phosphatidylglycerophosphatase and protein-tyrosine phosphatase dephosphorylates PGP to form phosphatidylglycerol (PG). Last, cardiolipin synthase catalyzes the synthesis of cardiolipin by transferring a phosphatidyl group from a second CDP-diacylglycerol to PG. It requires a divalent metal cation cofactor.

References:
PMID 16678169, PMID 21173190, PMID 22409430, PMID 18238778, PMID 16460752, PMID 24549054, PMID 7772607, PMID 14702039, PMID 17974005